999422.3 (emmamglass/ProbioticsAndWomensHealth): Valine, leucine and isoleucine degradation
Organism: Segatella maculosa OT 289
12 reactions and 5 genes.
The model file names no subsystems; reactions are grouped by the subsystem or pathway that their identifiers have in BiGG, VMH, KEGG or MetaCyc, so a group may be only a fragment of its pathway.
Gene identifiers with a prefix, such as aqb:D1818_06200, appear to be sequence matches in KEGG and can belong to other species.

reaction | equation | compartment | EC | gene rule | PMID
Propionyl-Coa Carboxylase | ATP + Propionyl-CoA + H2CO3 => D-methylmalonyl-CoA + ADP + Phosphate + H+ | cytosol | 6.4.1.3 | aqb:D1818_06200 | -
Valine Transaminase | L-Valine + 2-Oxoglutarate <=> L-Glutamate + 3-Methyl-2-oxobutanoate | cytosol | 2.6.1.42, 2.6.1.6 | poc:NCTC13071_02181 | -
Isoleucine Transaminase | L-Isoleucine + 2-Oxoglutarate <=> L-Glutamate + 3MOP | cytosol | 2.6.1.42 | poc:NCTC13071_02181 | -
BRANCHED-CHAINAMINOTRANSFERLEU-RXN | L-Leucine + 2-Oxoglutarate <=> 4MOP + L-Glutamate | cytosol | 2.6.1.42, 2.6.1.6, 2.6.1.67 | poc:NCTC13071_02181 | -
3-methyl-2-oxobutanoate dehydrogenase, 4-Methyl-2-oxopentanoate transforming | TPP + H+ + 4MOP <=> 3-Methyl-1-hydroxybutyl-TPP + CO2 | cytosol | 1.2.4.4 | stq:Spith_2022 | -
4-Methyl-2-Oxopentanoate:Ferredoxin Oxidoreductase (Decarboxylating; Coa-3-Methylbutanoylating) | CoA + 4MOP + 2 Oxidizedferredoxin <=> CO2 + H+ + Isovaleryl-CoA + 2 Reducedferredoxin | cytosol | 1.2.7.7 | - | -
Isovaleryl-Coa Dehydrogenase | Isovaleryl-CoA + FAD <=> Dimethylacryloyl-CoA + FADH2 | cytosol | 1.3.8.4, 1.3.99.10, 1.3.99.3 | laj:A0128_11770 | -
3-methyl-2-oxobutanoate dehydrogenase, 3-Methyl-2-oxopentanoate transforming | TPP + H+ + 3MOP <=> 2-Methyl-1-hydroxybutyl-TPP + CO2 | cytosol | 1.2.4.4 | stq:Spith_2022 | -
3-methyl-2-oxobutanoate dehydrogenase | TPP + H+ + 3-Methyl-2-oxobutanoate <=> CO2 + 2-Methyl-1-hydroxypropyl-TPP | cytosol | 1.2.4.4 | stq:Spith_2022 | -
3-methyl-2-oxobutanoate dehydrogenase, 2-Methyl-1-hydroxypropyl-ThPP transforming | 2-Methyl-1-hydroxypropyl-TPP + Lipoamide <=> TPP + S-(2-Methylpropionyl)-dihydrolipoamide | cytosol | 1.2.4.4 | stq:Spith_2022 | -
3-Hydroxy-2-methylpropanoate:NAD+ oxidoreductase | (2R)-3-hydroxy-2-methylpropanoate + NAD <=> (2S)-2-methyl-3-oxopropanoate + NADH + H+ | cytosol | 1.1.1.31, 1.1.1.35 | luo:HHL09_14910 | -
(S)-3-Hydroxy-3-Methylglutaryl-Coa Hydro-Lyase (Trans-3-Methylglutaconyl-Coa-Forming) | HMG-CoA <=> 3-Methylglutaconyl-CoA + H2O | cytosol | 4.2.1.18 | - | -